# Adenosylcobalamin Salvage from Cobinamide (SMP0452085)

Organism: Bradyrhizobium elkanii USDA 76
Category: Metabolite Pathway / Metabolic
Propagated by homology from SMP0001898

## Description
Cobinamide is incorporated from the extracellular space through a transport system into the cytosol. Once inside the cytosol, cobinamide interacts with ATP through a cobinamide adenosyl transferase resulting in the release of a triphosphate and an adenosylcobinamide. The latter compound is then phosphorylated through an ATP-dependent cobinamide kinase resulting in the release of ADP, a hydrogen ion and adenosyl-cobinamide phosphate. This last compound then interacts with GTP and a hydrogen ion through a cobinamide-P guanylyltransferase resulting in the release of a pyrophosphate and an adenosylcobinamide-GDP. A dimethylbenzimidazole interacts with a nicotinate D-ribonucleotide through a nicotinate-nucleotide dimethylbenzumidazole phosphoribosyltransferase resulting in the release of a nicotinate, a hydrogen ion and an alpha-ribazole 5' phosphate. The adenosylcobinamide-GDP and the alpha-ribazole 5' phosphate interact together through a cobalamin 5' phosphate synthase resulting in the release of a hydrogen ion, a GMP and Adenosylcobalamin 5'-phosphate. The latter compound then interacts with a water molecule through an adenosylcbalamin 5' phosphate phosphatase resulting in the release of a phosphate and a coenzyme B12. Likewise a cobalamin molecule can interact with ATP through a cobalamin adenosyltransferase resulting in the release of a triphosphate and a coenzyme B12